Pathway: Metabolic pathways - Micromonospora sp. L5 (part 5 of 8)
KEGG pathway mil01100
Organism: Micromonospora sp. L5 (Prokaryotes > Bacteria > Actinomycetota > Micromonospora)
Projected from a reference pathway through KEGG orthologs, so not all of it need apply to this organism.

[Further reactions]
  Octanoyl-[acp] + Malonyl-[acyl-carrier protein] <=> 3-Oxodecanoyl-[acp]. Octanoyl-[acp] + Malonyl-[acyl-carrier protein] <=> 3-Oxodecanoyl-[acp] + CO2 + Acyl-carrier protein (R04960, EC 2.3.1.179). Catalysed by 3-oxoacyl-[acyl-carrier-protein] synthase II: ML5_3582, ML5_4674, ML5_4905, ML5_4908, ML5_5753.
  3-Oxodecanoyl-[acp] <=> (3R)-3-Hydroxydecanoyl-[acyl-carrier protein]. (3R)-3-Hydroxydecanoyl-[acyl-carrier protein] + NADP+ <=> 3-Oxodecanoyl-[acp] + NADPH (R04534, EC 1.1.1.100). Catalysed by 3-oxoacyl-[acyl-carrier protein] reductase: ML5_0189, ML5_0927, ML5_2945, ML5_3108, ML5_3450, ML5_3554, ML5_4003, ML5_5665, ML5_5693, ML5_5930.
  Decanoyl-[acp] + Malonyl-[acyl-carrier protein] <=> 3-Oxododecanoyl-[acp]. Decanoyl-[acp] + Malonyl-[acyl-carrier protein] <=> 3-Oxododecanoyl-[acp] + CO2 + Acyl-carrier protein (R04963, EC 2.3.1.179). Catalysed by 3-oxoacyl-[acyl-carrier-protein] synthase II: ML5_3582, ML5_4674, ML5_4905, ML5_4908, ML5_5753.
  3-Oxododecanoyl-[acp] <=> (3R)-3-Hydroxydodecanoyl-[acyl-carrier protein]. (3R)-3-Hydroxydodecanoyl-[acyl-carrier protein] + NADP+ <=> 3-Oxododecanoyl-[acp] + NADPH + H+ (R04964, EC 1.1.1.100). Catalysed by 3-oxoacyl-[acyl-carrier protein] reductase: ML5_0189, ML5_0927, ML5_2945, ML5_3108, ML5_3450, ML5_3554, ML5_4003, ML5_5665, ML5_5693, ML5_5930.
  Dodecanoyl-[acyl-carrier protein] + Malonyl-[acyl-carrier protein] <=> 3-Oxotetradecanoyl-[acp]. Dodecanoyl-[acyl-carrier protein] + Malonyl-[acyl-carrier protein] <=> 3-Oxotetradecanoyl-[acp] + CO2 + Acyl-carrier protein (R04726, EC 2.3.1.179). Catalysed by 3-oxoacyl-[acyl-carrier-protein] synthase II: ML5_3582, ML5_4674, ML5_4905, ML5_4908, ML5_5753.
  3-Oxotetradecanoyl-[acp] <=> (3R)-3-Hydroxytetradecanoyl-[acyl-carrier protein]. (3R)-3-Hydroxytetradecanoyl-[acyl-carrier protein] + NADP+ <=> 3-Oxotetradecanoyl-[acp] + NADPH + H+ (R04566, EC 1.1.1.100). Catalysed by 3-oxoacyl-[acyl-carrier protein] reductase: ML5_0189, ML5_0927, ML5_2945, ML5_3108, ML5_3450, ML5_3554, ML5_4003, ML5_5665, ML5_5693, ML5_5930.
  Tetradecanoyl-[acp] + Malonyl-[acyl-carrier protein] <=> 3-Oxohexadecanoyl-[acp]. Tetradecanoyl-[acp] + Malonyl-[acyl-carrier protein] <=> 3-Oxohexadecanoyl-[acp] + CO2 + Acyl-carrier protein (R04968, EC 2.3.1.179). Catalysed by 3-oxoacyl-[acyl-carrier-protein] synthase II: ML5_3582, ML5_4674, ML5_4905, ML5_4908, ML5_5753.
  3-Oxohexadecanoyl-[acp] <=> (3R)-3-Hydroxypalmitoyl-[acyl-carrier protein]. (3R)-3-Hydroxypalmitoyl-[acyl-carrier protein] + NADP+ <=> 3-Oxohexadecanoyl-[acp] + NADPH + H+ (R04543, EC 1.1.1.100). Catalysed by 3-oxoacyl-[acyl-carrier protein] reductase: ML5_0189, ML5_0927, ML5_2945, ML5_3108, ML5_3450, ML5_3554, ML5_4003, ML5_5665, ML5_5693, ML5_5930.
  (25R)-3alpha,7alpha,12alpha-Trihydroxy-5beta-cholestan-26-oyl-CoA <=> (25S)-3alpha,7alpha,12alpha-Trihydroxy-5beta-cholestan-26-oyl-CoA (R08734, EC 5.1.99.4). Catalysed by alpha-methylacyl-CoA racemase: ML5_2253, ML5_5585.
  (25R)-3alpha,7alpha-Dihydroxy-5beta-cholestanoyl-CoA <=> (25S)-3alpha,7alpha-Dihydroxy-5beta-cholestanoyl-CoA (R08739, EC 5.1.99.4). Catalysed by alpha-methylacyl-CoA racemase: ML5_2253, ML5_5585.
  3-Oxopropanoate <=> 3-Hydroxypropanoate. 3-Hydroxypropanoate + NADP+ <=> 3-Oxopropanoate + NADPH + H+ (R09289, EC 1.1.1.-). Catalysed by 3-hydroxypropanoate dehydrogenase: ML5_1991.
  3-Hydroxypropionyl-CoA <=> Propenoyl-CoA. 3-Hydroxypropionyl-CoA <=> Propenoyl-CoA + H2O (R03045, EC 4.2.1.17). Catalysed by enoyl-CoA hydratase: ML5_1502, ML5_4634; 3-hydroxyacyl-CoA dehydrogenase / enoyl-CoA hydratase / 3-hydroxybutyryl-CoA epimerase: ML5_2247.
  Propanoyl-CoA <=> (S)-Methylmalonyl-CoA. ATP + Propanoyl-CoA + HCO3- <=> ADP + Orthophosphate + (S)-Methylmalonyl-CoA (R01859, EC 6.4.1.3). Catalysed by acetyl-CoA/propionyl-CoA/long-chain acyl-CoA carboxylase, biotin carboxylase, biotin carboxyl carrier protein: ML5_1073; propionyl-CoA/long-chain acyl-CoA carboxylase carboxyl transferase subunit: ML5_1092.
  (S)-Methylmalonyl-CoA <=> (R)-Methylmalonyl-CoA. (R)-Methylmalonyl-CoA <=> (S)-Methylmalonyl-CoA (R02765, EC 5.1.99.1). Catalysed by methylmalonyl-CoA/ethylmalonyl-CoA epimerase: ML5_3211.
  (R)-Methylmalonyl-CoA <=> Succinyl-CoA (R00833, EC 5.4.99.2). Catalysed by methylmalonyl-CoA mutase, N-terminal domain: ML5_1053.
  Long-chain trans-2-enoyl-[acyl-carrier protein] => Long-chain acyl-[acyl-carrier protein]. Long-chain acyl-[acyl-carrier protein] + NAD+ <=> Long-chain trans-2-enoyl-[acyl-carrier protein] + NADH + H+ (R13261, EC 1.3.1.118). Catalysed by meromycolic acid enoyl-[acyl-carrier protein] reductase: ML5_4063.
  Very-long-chain trans-2-enoyl-[acyl-carrier protein] => Very-long-chain acyl-[acyl-carrier protein]. Very-long-chain acyl-[acyl-carrier protein] + NAD+ <=> Very-long-chain trans-2-enoyl-[acyl-carrier protein] + NADH + H+ (R13265, EC 1.3.1.118). Catalysed by meromycolic acid enoyl-[acyl-carrier protein] reductase: ML5_4063.
  Ultra-long-chain mono-unsaturated trans-2-enoyl-[acyl-carrier protein] <=> Ultra-long-chain mono-unsaturated acyl-[acyl-carrier protein]. Ultra-long-chain mono-unsaturated acyl-[acyl-carrier protein] + NAD+ <=> Ultra-long-chain mono-unsaturated trans-2-enoyl-[acyl-carrier protein] + NADH + H+ (R13269, EC 1.3.1.118). Catalysed by meromycolic acid enoyl-[acyl-carrier protein] reductase: ML5_4063.
  Ultra-long-chain di-unsaturated trans-2-enoyl-[acyl-carrier protein] <=> Ultra-long-chain di-unsaturated acyl-[acyl-carrier protein]. Ultra-long-chain di-unsaturated acyl-[acyl-carrier protein] + NAD+ <=> Ultra-long-chain di-unsaturated trans-2-enoyl-[acyl-carrier protein] + NADH + H+ (R13273, EC 1.3.1.118). Catalysed by meromycolic acid enoyl-[acyl-carrier protein] reductase: ML5_4063.
  2-Hydroxymuconate semialdehyde <=> 2-Hydroxymuconate. 2-Hydroxymuconate semialdehyde + NAD+ + H2O <=> 2-Hydroxymuconate + NADH + H+ (R02762, EC 1.2.1.85). Catalysed by aminomuconate-semialdehyde/2-hydroxymuconate-6-semialdehyde dehydrogenase: ML5_3354.
  gamma-Oxalocrotonate <=> 2-Hydroxy-2,4-pentadienoate. gamma-Oxalocrotonate <=> 2-Hydroxy-2,4-pentadienoate + CO2 (R02602, EC 4.1.1.77). Catalysed by 2-oxo-3-hexenedioate decarboxylase: ML5_3358.
  2-Hydroxy-5-methyl-cis,cis-muconic semialdehyde <=> 2-Hydroxy-5-methyl-cis,cis-muconate. 2-Hydroxy-5-methyl-cis,cis-muconic semialdehyde + NAD+ + H2O <=> 2-Hydroxy-5-methyl-cis,cis-muconate + NADH + H+ (R05353, EC 1.2.1.85). Catalysed by aminomuconate-semialdehyde/2-hydroxymuconate-6-semialdehyde dehydrogenase: ML5_3354.
  2-Oxo-5-methyl-cis-muconate <=> 2-Hydroxy-cis-hex-2,4-dienoate. 2-Oxo-5-methyl-cis-muconate <=> 2-Hydroxy-cis-hex-2,4-dienoate + CO2 (R05374, EC 4.1.1.77). Catalysed by 2-oxo-3-hexenedioate decarboxylase: ML5_3358.
  OPC8-CoA <=> trans-2-Enoyl-OPC8-CoA. OPC8-CoA + FAD <=> trans-2-Enoyl-OPC8-CoA + FADH2 (R07888, EC 1.3.3.6). Catalysed by acyl-CoA oxidase: ML5_4604.
  3-Oxo-OPC8-CoA <=> OPC6-CoA. OPC6-CoA + Acetyl-CoA <=> CoA + 3-Oxo-OPC8-CoA (R07891, EC 2.3.1.16). Catalysed by acetyl-CoA acyltransferase: ML5_1881, ML5_6129.
  OPC6-CoA <=> trans-2-Enoyl-OPC6-CoA. OPC6-CoA + FAD <=> trans-2-Enoyl-OPC6-CoA + FADH2 (R07892, EC 1.3.3.6). Catalysed by acyl-CoA oxidase: ML5_4604.
  3-Oxo-OPC6-CoA <=> OPC4-CoA. OPC4-CoA + Acetyl-CoA <=> CoA + 3-Oxo-OPC6-CoA (R07895, EC 2.3.1.16). Catalysed by acetyl-CoA acyltransferase: ML5_1881, ML5_6129.
  OPC4-CoA <=> trans-2-Enoyl-OPC4-CoA. OPC4-CoA + FAD <=> trans-2-Enoyl-OPC4-CoA + FADH2 (R07896, EC 1.3.3.6). Catalysed by acyl-CoA oxidase: ML5_4604.
  3-Oxo-OPC4-CoA <=> (+)-7-Isojasmonic acid CoA. (+)-7-Isojasmonic acid CoA + Acetyl-CoA <=> CoA + 3-Oxo-OPC4-CoA (R07899, EC 2.3.1.16). Catalysed by acetyl-CoA acyltransferase: ML5_1881, ML5_6129.
  (2S)-Ethylmalonyl-CoA <=> (2R)-Ethylmalonyl-CoA (R09979, EC 5.1.99.1). Catalysed by methylmalonyl-CoA/ethylmalonyl-CoA epimerase: ML5_3211.
  (2R)-Ethylmalonyl-CoA <=> (2S)-Methylsuccinyl-CoA (R09292, EC 5.4.99.63). Catalysed by ethylmalonyl-CoA mutase: ML5_3195.
  2-Oxoglutarate <=> L-Glutamate. L-Glutamate + NADP+ + H2O <=> 2-Oxoglutarate + Ammonia + NADPH + H+ (R00248, EC 1.4.1.13, 1.4.1.4). Catalysed by glutamate dehydrogenase (NADP+): ML5_5592; glutamate synthase (NADPH) large chain: ML5_3886; glutamate synthase (NADPH) small chain: ML5_3887.
  D-Erythrose 4-phosphate + Glycerone phosphate <=> Sedoheptulose 1,7-bisphosphate. Sedoheptulose 1,7-bisphosphate <=> Glycerone phosphate + D-Erythrose 4-phosphate (R01829, EC 4.1.2.13). Catalysed by fructose-bisphosphate aldolase, class II: ML5_0170.
  5'-Methylthioadenosine <=> S-Methyl-5-thio-D-ribose 1-phosphate. 5'-Methylthioadenosine + Orthophosphate <=> Adenine + S-Methyl-5-thio-D-ribose 1-phosphate (R01402, EC 2.4.2.28). Catalysed by 5'-methylthioadenosine phosphorylase: ML5_1276.
  Cobalt-sirohydrochlorin <=> Cobalt-factor III. Cobalt-sirohydrochlorin + S-Adenosyl-L-methionine <=> Cobalt-factor III + S-Adenosyl-L-homocysteine (R05808, EC 2.1.1.151). Catalysed by precorrin-2 C20-methyltransferase / precorrin-3B C17-methyltransferase: ML5_4310.
  Cobalt-precorrin 4 <=> Cobalt-precorrin 5A. Cobalt-precorrin 4 + S-Adenosyl-L-methionine <=> Cobalt-precorrin 5A + S-Adenosyl-L-homocysteine (R05810, EC 2.1.1.271). Catalysed by precorrin-4/cobalt-precorrin-4 C11-methyltransferase: ML5_4309.
  Cobalt-precorrin 6 <=> Cobalt-dihydro-precorrin 6. Cobalt-precorrin 6 + NADH + H+ <=> Cobalt-dihydro-precorrin 6 + NAD+ (R05812, EC 1.3.1.106). Catalysed by precorrin-6A/cobalt-precorrin-6A reductase: ML5_4301.
  Cobalt-dihydro-precorrin 6 <=> Cobalt-precorrin 7. Cobalt-dihydro-precorrin 6 + S-Adenosyl-L-methionine <=> Cobalt-precorrin 7 + S-Adenosyl-L-homocysteine + CO2 (R07774, EC 2.1.1.196). Catalysed by precorrin-6B C5,15-methyltransferase / cobalt-precorrin-6B C5,C15-methyltransferase: ML5_4308.
  Cobalt-precorrin 7 <=> Cobalt-precorrin 8. Cobalt-precorrin 7 + S-Adenosyl-L-methionine <=> Cobalt-precorrin 8 + S-Adenosyl-L-homocysteine (R07775, EC 2.1.1.289). Catalysed by precorrin-6B C5,15-methyltransferase / cobalt-precorrin-6B C5,C15-methyltransferase: ML5_4308.
  Cobalt-precorrin 8 <=> Cobyrinate (R05814, EC 5.4.99.60). Catalysed by precorrin-8X/cobalt-precorrin-8 methylmutase: ML5_4311.
  Cobyrinate <=> Cob(II)yrinate a,c diamide. Cobyrinate + 2 L-Glutamine + 2 ATP + 2 H2O <=> Cob(II)yrinate a,c diamide + 2 L-Glutamate + 2 ADP + 2 Orthophosphate (R05815, EC 6.3.5.11). Catalysed by cobyrinic acid a,c-diamide synthase: ML5_3332, ML5_4305.
  trans-Anhydromevalonate 5-phosphate <=> Isopentenyl phosphate. trans-Anhydromevalonate 5-phosphate <=> Isopentenyl phosphate + CO2 (R12895, EC 4.1.1.126). Catalysed by flavin prenyltransferase: ML5_0324.
  Chorismate <=> 2-Amino-2-deoxyisochorismate. 2-Amino-2-deoxyisochorismate + L-Glutamate <=> Chorismate + L-Glutamine (R08956, EC 2.6.1.86). Catalysed by 2-amino-4-deoxychorismate synthase: ML5_4130.
  (5S,6S)-6-Amino-5-hydroxycyclohexa-1,3-diene-1-carboxylate <=> (1R,6S)-6-Amino-5-oxocyclohex-2-ene-1-carboxylate (R09707, EC 5.3.3.17). Catalysed by trans-2,3-dihydro-3-hydroxyanthranilate isomerase: ML5_0918.
  Dolichyl phosphate D-mannose + [Protein]-L-serine <=> (Man)1 (Ser/Thr)1. Dolichyl phosphate D-mannose + [Protein]-L-serine <=> Dolichyl phosphate + G13027 (R07620, EC 2.4.1.109). Catalysed by dolichyl-phosphate-mannose-protein mannosyltransferase: ML5_0981.
  CTP + D-Ribitol 5-phosphate <=> CDP-ribitol. CTP + D-Ribitol 5-phosphate <=> Diphosphate + CDP-ribitol (R02921, EC 2.7.7.40). Catalysed by ribitol-5-phosphate 2-dehydrogenase (NADP+) / D-ribitol-5-phosphate cytidylyltransferase: ML5_2188.
  5-Aminopentanoate <=> 5-Oxopentanoate. 5-Aminopentanoate + 2-Oxoglutarate <=> 5-Oxopentanoate + L-Glutamate (R02274, EC 2.6.1.48). Catalysed by 4-aminobutyrate aminotransferase / (S)-3-amino-2-methylpropionate transaminase / 5-aminovalerate transaminase: ML5_1230.
  5-Oxopentanoate <=> Glutarate. 5-Oxopentanoate + NAD+ + H2O <=> Glutarate + NADH + H+ (R02401, EC 1.2.1.20). Catalysed by succinate-semialdehyde dehydrogenase / glutarate-semialdehyde dehydrogenase: ML5_2292.
  Glutaryl-CoA <=> Crotonoyl-CoA. Glutaryl-CoA + Electron-transferring flavoprotein <=> Crotonoyl-CoA + Reduced electron-transferring flavoprotein + CO2 (R02488, EC 1.3.8.6). Catalysed by glutaryl-CoA dehydrogenase: ML5_0712.
  1,4-Dihydroxy-2-naphthoyl-CoA <=> 1,4-Dihydroxy-2-naphthoate. 1,4-Dihydroxy-2-naphthoyl-CoA + H2O <=> 1,4-Dihydroxy-2-naphthoate + CoA (R07262, EC 3.1.2.28). Catalysed by 1,4-dihydroxy-2-naphthoyl-CoA hydrolase: ML5_2510.
  L-2-Aminoadipate <=> 2-Oxoadipate. L-2-Aminoadipate + 2-Oxoglutarate <=> 2-Oxoadipate + L-Glutamate (R01939, EC 2.6.1.39). Catalysed by 2-aminoadipate transaminase: ML5_6135, ML5_6250.
  D-Glycerate <=> 2-Phospho-D-glycerate. D-Glycerate + ATP <=> 2-Phospho-D-glycerate + ADP (R08572, EC 2.7.1.165). Catalysed by glycerate 2-kinase: ML5_3725.
  2-Phosphoglycolate <=> Glycolate. 2-Phosphoglycolate + H2O <=> Glycolate + Orthophosphate (R01334, EC 3.1.3.18). Catalysed by phosphoglycolate phosphatase: ML5_0689.
  Glycolate + Oxygen <=> Glyoxylate + Hydrogen peroxide (R00475, EC 1.1.3.15). Catalysed by glycolate dehydrogenase FAD-linked subunit: ML5_2751; glycolate dehydrogenase FAD-binding subunit: ML5_0302.
  Glyoxylate + L-Glutamate <=> 2-Oxoglutarate + Glycine. Glycine + 2-Oxoglutarate <=> Glyoxylate + L-Glutamate (R00372, EC 2.6.1.-). Catalysed by 2-aminoadipate transaminase: ML5_6135, ML5_6250.
  Glyoxylate <=> Glycine. L-Alanine + Glyoxylate <=> Pyruvate + Glycine (R00369, EC 2.6.1.-). Catalysed by 2-aminoadipate transaminase: ML5_6135, ML5_6250.
  Malonyl-[acp] methyl ester <=> 3-Ketoglutaryl-[acp] methyl ester. Malonyl-[acp] methyl ester + Malonyl-[acyl-carrier protein] <=> 3-Ketoglutaryl-[acp] methyl ester + CO2 + Acyl-carrier protein (R10115, EC 2.3.1.179). Catalysed by 3-oxoacyl-[acyl-carrier-protein] synthase II: ML5_3582, ML5_4674, ML5_4905, ML5_4908, ML5_5753.
  3-Ketoglutaryl-[acp] methyl ester <=> 3-Hydroxyglutaryl-[acp] methyl ester. 3-Ketoglutaryl-[acp] methyl ester + NADPH + H+ <=> 3-Hydroxyglutaryl-[acp] methyl ester + NADP+ (R10116, EC 1.1.1.100). Catalysed by 3-oxoacyl-[acyl-carrier protein] reductase: ML5_0189, ML5_0927, ML5_2945, ML5_3108, ML5_3450, ML5_3554, ML5_4003, ML5_5665, ML5_5693, ML5_5930.
  Glutaryl-[acp] methyl ester <=> 3-Ketopimeloyl-[acp] methyl ester. Glutaryl-[acp] methyl ester + Malonyl-[acyl-carrier protein] <=> 3-Ketopimeloyl-[acp] methyl ester + CO2 + Acyl-carrier protein (R10119, EC 2.3.1.179). Catalysed by 3-oxoacyl-[acyl-carrier-protein] synthase II: ML5_3582, ML5_4674, ML5_4905, ML5_4908, ML5_5753.
  3-Ketopimeloyl-[acp] methyl ester <=> 3-Hydroxypimeloyl-[acp] methyl ester. 3-Ketopimeloyl-[acp] methyl ester + NADPH + H+ <=> 3-Hydroxypimeloyl-[acp] methyl ester + NADP+ (R10120, EC 1.1.1.100). Catalysed by 3-oxoacyl-[acyl-carrier protein] reductase: ML5_0189, ML5_0927, ML5_2945, ML5_3108, ML5_3450, ML5_3554, ML5_4003, ML5_5665, ML5_5693, ML5_5930.
  Demethylmenaquinol <=> Menaquinol. Demethylmenaquinol + S-Adenosyl-L-methionine <=> Menaquinol + S-Adenosyl-L-homocysteine (R09736, EC 2.1.1.163). Catalysed by demethylmenaquinone methyltransferase / 2-methoxy-6-polyprenyl-1,4-benzoquinol methylase: ML5_0367.
  UDP-glucose <=> UDP-glucuronate. UDP-glucose + H2O + 2 NAD+ <=> UDP-glucuronate + 2 NADH + 2 H+ (R00286, EC 1.1.1.22). Catalysed by UDPglucose 6-dehydrogenase: ML5_1188.
  D-Xylulose <=> D-Xylulose 5-phosphate. ATP + D-Xylulose <=> ADP + D-Xylulose 5-phosphate (R01639, EC 2.7.1.17). Catalysed by xylulokinase: ML5_3264, ML5_4290.
  3,4-Dihydroxy-L-phenylalanine <=> 4,5-seco-Dopa. 3,4-Dihydroxy-L-phenylalanine + Oxygen <=> 4,5-seco-Dopa (R08836, EC 1.13.11.-). Catalysed by 4,5-DOPA dioxygenase extradiol: ML5_2012.
  (Z)-But-2-ene-1,2,3-tricarboxylate <=> (2S,3R)-3-Hydroxybutane-1,2,3-tricarboxylate. (2S,3R)-3-Hydroxybutane-1,2,3-tricarboxylate <=> (Z)-But-2-ene-1,2,3-tricarboxylate + H2O (R04425, EC 4.2.1.99). Catalysed by aconitate hydratase A / 2-methylisocitrate dehydratase: ML5_4033.
  Isopenicillin N <=> Penicillin N (R04147, EC 5.1.1.17). Catalysed by isopenicillin-N epimerase: ML5_1645.
  5,10-Methylenetetrahydromethanopterin <=> 5-Methyl-5,6,7,8-tetrahydromethanopterin. 5,10-Methylenetetrahydromethanopterin + Reduced coenzyme F420 <=> 5-Methyl-5,6,7,8-tetrahydromethanopterin + Coenzyme F420 (R04464, EC 1.5.98.2). Catalysed by 5,10-methylenetetrahydromethanopterin reductase: ML5_2085.
  (6Z,9Z,12Z,15Z,18Z,21Z)-Tetracosahexaenoyl-CoA => (2E,6Z,9Z,12Z,15Z,18Z,21Z)-Tetracosaheptaenoyl-CoA. (6Z,9Z,12Z,15Z,18Z,21Z)-Tetracosahexaenoyl-CoA + Oxygen <=> (2E,6Z,9Z,12Z,15Z,18Z,21Z)-Tetracosaheptaenoyl-CoA + Hydrogen peroxide (R07934, EC 1.3.3.6). Catalysed by acyl-CoA oxidase: ML5_4604.
  (6Z,9Z,12Z,15Z,18Z)-Tetracosapentaenoyl-CoA => (2E,6Z,9Z,12Z,15Z,18Z)-Tetracosahexaenoyl-CoA. (6Z,9Z,12Z,15Z,18Z)-Tetracosapentaenoyl-CoA + Oxygen <=> (2E,6Z,9Z,12Z,15Z,18Z)-Tetracosahexaenoyl-CoA + Hydrogen peroxide (R07950, EC 1.3.3.6). Catalysed by acyl-CoA oxidase: ML5_4604.
  Anthraniloyl-CoA <=> 2-Methylquinolin-4-ol. Anthraniloyl-CoA + 2 Malonyl-CoA <=> 2-Methylquinolin-4-ol + 3 CO2 + 3 CoA (R12049, EC 2.3.1.-). Catalysed by acyl carrier protein: ML5_3583, ML5_4565, ML5_4673, ML5_4676, ML5_4903, ML5_5778.
  Indoleglycerol phosphate <=> Indole. Indoleglycerol phosphate <=> Indole + D-Glyceraldehyde 3-phosphate (R02340, EC 4.2.1.20). Catalysed by tryptophan synthase alpha chain: ML5_3881; tryptophan synthase beta chain: ML5_3880; tryptophan synthase beta chain: ML5_5814.
  Acetate <=> Acetyl-CoA. ATP + Acetate + CoA <=> AMP + Diphosphate + Acetyl-CoA (R00235, EC 6.2.1.1). Catalysed by acetyl-CoA synthetase: ML5_0403.
  5,10-Methylenetetrahydrofolate <=> 5-Methyltetrahydrofolate. 5-Methyltetrahydrofolate + NAD+ <=> 5,10-Methylenetetrahydrofolate + NADH + H+ (R07168, EC 1.5.1.54). Catalysed by methylenetetrahydrofolate reductase (NADH): ML5_3798.
  2-Oxo-3-hydroxy-4-phosphobutanoate <=> O-Phospho-4-hydroxy-L-threonine. O-Phospho-4-hydroxy-L-threonine + 2-Oxoglutarate <=> 2-Oxo-3-hydroxy-4-phosphobutanoate + L-Glutamate (R05085, EC 2.6.1.52). Catalysed by phosphoserine aminotransferase: ML5_0705.
  Pyridoxine phosphate <=> Pyridoxal phosphate. Pyridoxine phosphate + Oxygen <=> Hydrogen peroxide + Pyridoxal phosphate (R00278, EC 1.4.3.5). Catalysed by pyridoxamine 5'-phosphate oxidase: ML5_0707.
  L-4-Hydroxyphenylglycine + L-Arginine + L-Serine <=> Nocardicin G. 5 ATP + 3 L-4-Hydroxyphenylglycine + L-Arginine + L-Serine + H2O <=> 5 AMP + 5 Diphosphate + Nocardicin G + L-4-Hydroxyphenylglycyl-L-arginine (R10880). Catalysed by MbtH protein: ML5_5608.
  Thiamin monophosphate <=> Thiamine. Thiamin monophosphate + H2O <=> Thiamine + Orthophosphate (R02135, EC 3.1.3.100). Catalysed by ribosome biogenesis GTPase / thiamine phosphate phosphatase: ML5_3032.
  2-trans,6-trans-Farnesal <=> Farnesoic acid. 2-trans,6-trans-Farnesal + NAD+ + H2O <=> Farnesoic acid + NADH + H+ (R08146, EC 1.2.1.3). Catalysed by aldehyde dehydrogenase (NAD+): ML5_1047, ML5_2391.
  3-Ureidopropionate <=> beta-Alanine. 3-Ureidopropionate + H2O <=> beta-Alanine + CO2 + Ammonia (R00905, EC 3.5.1.6). Catalysed by beta-ureidopropionase / N-carbamoyl-L-amino-acid hydrolase: ML5_1428.
  (R)-3-Ureidoisobutyrate <=> (R)-3-Amino-2-methylpropanoate. (R)-3-Ureidoisobutyrate + H2O <=> (R)-3-Amino-2-methylpropanoate + CO2 + Ammonia (R04666, EC 3.5.1.6). Catalysed by beta-ureidopropionase / N-carbamoyl-L-amino-acid hydrolase: ML5_1428.
  (S)-Allantoin <=> Allantoate. (S)-Allantoin + H2O <=> Allantoate (R02425, EC 3.5.2.5). Catalysed by allantoinase: ML5_4647.
  L-Threonine <=> 2-Oxobutanoate. L-Threonine <=> 2-Oxobutanoate + Ammonia (R00996, EC 4.3.1.19). Catalysed by threonine dehydratase: ML5_1177, ML5_1226, ML5_3654.
  (Gal)1 (GlcNAc)2 (S)1 <=> (Gal)1 (GlcNAc)1 (S)1. G13074 + H2O <=> G01391 + N-Acetyl-D-glucosamine (R07809, EC 3.2.1.52). Catalysed by hexosaminidase: ML5_3486.
  (Gal)1 (GlcNAc)2 (S)2 <=> (Gal)1 (GlcNAc)1 (S)1. G13073 + H2O <=> G01391 + N-Acetyl-D-glucosamine 6-sulfate (R07810, EC 3.2.1.52). Catalysed by hexosaminidase: ML5_3486.
  L-Cystathionine <=> L-Cysteine. L-Cystathionine + H2O <=> L-Cysteine + Ammonia + 2-Oxobutanoate (R01001, EC 4.4.1.1). Catalysed by cystathionine gamma-lyase: ML5_1584.
  Very-long-chain acyl-CoA <=> Very-long-chain alpha-carboxyacyl-CoA. ATP + Very-long-chain acyl-CoA + HCO3- <=> ADP + Orthophosphate + Very-long-chain alpha-carboxyacyl-CoA (R13256, EC 6.4.1.-). Catalysed by acetyl-CoA/propionyl-CoA/long-chain acyl-CoA carboxylase, biotin carboxylase, biotin carboxyl carrier protein: ML5_1073; propionyl-CoA/long-chain acyl-CoA carboxylase carboxyl transferase subunit: ML5_1092.
  (2R)-O-Phospho-3-sulfolactate <=> (2R)-3-Sulfolactate. (2R)-O-Phospho-3-sulfolactate + H2O <=> (2R)-3-Sulfolactate + Orthophosphate (R05789, EC 3.1.3.71). Catalysed by 2-phosphosulfolactate phosphatase: ML5_0198.
  (2R)-3-Sulfolactate <=> 3-Sulfopyruvate. (2R)-3-Sulfolactate + NAD+ <=> 3-Sulfopyruvate + NADH + H+ (R07136, EC 1.1.1.37). Catalysed by malate dehydrogenase: ML5_0476.
  L-Arginine <=> L-Ornithine + Urea. L-Arginine + H2O <=> L-Ornithine + Urea (R00551, EC 3.5.3.1). Catalysed by arginase: ML5_3240, ML5_5342.
  Propanoyl-CoA <=> Propenoyl-CoA. Propanoyl-CoA + Oxygen <=> Propenoyl-CoA + Hydrogen peroxide (R12356, EC 1.3.3.6). Catalysed by acyl-CoA oxidase: ML5_4604.
  3-Oxopropanoate <=> Acetyl-CoA. 3-Oxopropanoate + CoA + NAD+ <=> Acetyl-CoA + CO2 + NADH + H+ (R00705, EC 1.2.1.18, 1.2.1.27). Catalysed by malonate-semialdehyde dehydrogenase (acetylating) / methylmalonate-semialdehyde dehydrogenase: ML5_3235.
  3-Oxopropanoate <=> Acetyl-CoA. 3-Oxopropanoate + CoA + NADP+ <=> Acetyl-CoA + CO2 + NADPH + H+ (R00706, EC 1.2.1.18). Catalysed by malonate-semialdehyde dehydrogenase (acetylating) / methylmalonate-semialdehyde dehydrogenase: ML5_3235.
  L-Xylulose 5-phosphate <=> L-Ribulose 5-phosphate. L-Ribulose 5-phosphate <=> L-Xylulose 5-phosphate (R03244, EC 5.1.3.22). Catalysed by L-ribulose-5-phosphate 3-epimerase: ML5_3516.
  L-Ribulose 5-phosphate <=> D-Xylulose 5-phosphate (R05850, EC 5.1.3.4). Catalysed by L-ribulose-5-phosphate 4-epimerase: ML5_4720.
  D-Galacturonate <=> D-Tagaturonate (R01983, EC 5.3.1.12). Catalysed by glucuronate isomerase: ML5_4848.
  Acetoacetate <=> (R)-3-Hydroxybutanoate. (R)-3-Hydroxybutanoate + NAD+ <=> Acetoacetate + NADH + H+ (R01361, EC 1.1.1.30). Catalysed by 3-hydroxybutyrate dehydrogenase: ML5_2399.
  dTDP-4-oxo-2,6-dideoxy-D-allose <=> dTDP-4-oxo-2,6-dideoxy-L-mannose (R06433, EC 5.1.3.-). Catalysed by 5-epimerase: ML5_4416.
  dTDP-3,4-dioxo-2,6-dideoxy-D-glucose <=> dTDP-4-oxo-2,6-dideoxy-D-glucose. dTDP-3,4-dioxo-2,6-dideoxy-D-glucose + NADPH + H+ <=> dTDP-4-oxo-2,6-dideoxy-D-glucose + NADP+ (R05526, EC 1.1.1.384). Catalysed by dTDP-3,4-didehydro-2,6-dideoxy-alpha-D-glucose 3-reductase: ML5_4431.
  L-Serine <=> Pyruvate. L-Serine <=> Pyruvate + Ammonia (R00220, EC 4.3.1.17, 4.3.1.19). Catalysed by L-serine dehydratase: ML5_0715, ML5_4370; threonine dehydratase: ML5_1177, ML5_1226, ML5_3654.
  3-Aminopropanal <=> beta-Alanine. 3-Aminopropanal + NAD+ + H2O <=> beta-Alanine + NADH + H+ (R00904, EC 1.2.1.3). Catalysed by aldehyde dehydrogenase (NAD+): ML5_1047, ML5_2391.
  8-Amino-7-(carboxyamino)nonanoate <=> Dethiobiotin. 8-Amino-7-(carboxyamino)nonanoate + ATP <=> Dethiobiotin + ADP + Orthophosphate (R12934, EC 6.3.3.3). Catalysed by dethiobiotin synthetase: ML5_1939.
  CDP-3,6-dideoxy-D-glucose <=> CDP-3,6-dideoxy-D-mannose (R04266, EC 5.1.3.10). Catalysed by CDP-paratose 2-epimerase: ML5_0076.
  UDP-N-acetyl-alpha-D-glucosamine <=> UDP-N-acetyl-2-amino-2-deoxy-D-glucuronate. UDP-N-acetyl-alpha-D-glucosamine + 2 NAD+ + H2O <=> UDP-N-acetyl-2-amino-2-deoxy-D-glucuronate + 2 NADH + 2 H+ (R00421, EC 1.1.1.136). Catalysed by UDP-N-acetyl-D-glucosamine dehydrogenase: ML5_0859.
  UDP-2-acetamido-3-amino-2,3-dideoxy-alpha-D-glucuronate <=> UDP-2,3-diacetamido-2,3-dideoxy-alpha-D-glucuronate. Acetyl-CoA + UDP-2-acetamido-3-amino-2,3-dideoxy-alpha-D-glucuronate <=> CoA + UDP-2,3-diacetamido-2,3-dideoxy-alpha-D-glucuronate (R10100, EC 2.3.1.201). Catalysed by UDP-2-acetamido-3-amino-2,3-dideoxy-glucuronate N-acetyltransferase: ML5_2204.
  1D-myo-Inositol 3-phosphate <=> myo-Inositol. 1D-myo-Inositol 3-phosphate + H2O <=> myo-Inositol + Orthophosphate (R01187, EC 3.1.3.25). Catalysed by myo-inositol-1(or 4)-monophosphatase: ML5_1852, ML5_5018, ML5_5783.
  2-Oxo-2,3-dihydrofuran-5-acetate <=> 3-Oxoadipate. 2-Oxo-2,3-dihydrofuran-5-acetate + H2O <=> 3-Oxoadipate (R02991, EC 3.1.1.24). Catalysed by 3-oxoadipate enol-lactonase: ML5_2793, ML5_2797.
  1-Acyl-sn-glycerol 3-phosphate <=> Phosphatidate. Phosphatidate + CoA <=> 1-Acyl-sn-glycerol 3-phosphate + Acyl-CoA (R02241, EC 2.3.1.51). Catalysed by 1-acyl-sn-glycerol-3-phosphate acyltransferase: ML5_1582, ML5_3403, ML5_3764.
  2,7-Dihydroxy-5-methyl-1-naphthoate <=> 2-Hydroxy-7-methoxy-5-methyl-1-naphthoate. S-Adenosyl-L-methionine + 2,7-Dihydroxy-5-methyl-1-naphthoate <=> S-Adenosyl-L-homocysteine + 2-Hydroxy-7-methoxy-5-methyl-1-naphthoate (R10963, EC 2.1.1.303). Catalysed by 2,7-dihydroxy-5-methyl-1-naphthoate 7-O-methyltransferase: ML5_4683.
  3-Hydroxy-6,7,8-trimethoxy-2-naphthoate <=> 3-Hydroxy-7,8-dimethoxy-6-isopropoxy-2-naphthoate (R11389). Catalysed by radical SAM C-methyltransferase: ML5_4549.
  dTDP-3-oxo-4,6-dideoxy-D-glucose <=> dTDP-3-amino-3,4,6-trideoxy-D-glucose. dTDP-3-oxo-4,6-dideoxy-D-glucose + L-Glutamate <=> dTDP-3-amino-3,4,6-trideoxy-D-glucose + 2-Oxoglutarate (R06426, EC 2.6.1.106). Catalysed by dTDP-3-amino-2,3,6-trideoxy-4-keto-D-glucose/dTDP-3-amino-3,4,6-trideoxy-alpha-D-glucose/dTDP-2,6-dideoxy-D-kanosamine transaminase: ML5_4433.
  dTDP-3-oxo-2,6-dideoxy-D-glucose <=> dTDP-2,6-dideoxy-D-kanosamine (R08928). Catalysed by dTDP-3-amino-2,3,6-trideoxy-4-keto-D-glucose/dTDP-3-amino-3,4,6-trideoxy-alpha-D-glucose/dTDP-2,6-dideoxy-D-kanosamine transaminase: ML5_4433.
  cis-4-Hydroxy-D-proline <=> 1-Pyrroline-4-hydroxy-2-carboxylate. cis-4-Hydroxy-D-proline + Acceptor <=> 1-Pyrroline-4-hydroxy-2-carboxylate + Reduced acceptor (R11428, EC 1.5.99.-). Catalysed by D-hydroxyproline dehydrogenase subunit beta: ML5_4373; D-hydroxyproline dehydrogenase subunit alpha: ML5_4371.
  1-Pyrroline-4-hydroxy-2-carboxylate <=> 2,5-Dioxopentanoate. 1-Pyrroline-4-hydroxy-2-carboxylate + H2O <=> 2,5-Dioxopentanoate + Ammonia (R02280, EC 3.5.4.22). Catalysed by 1-pyrroline-4-hydroxy-2-carboxylate deaminase: ML5_4377.
  2,5-Dioxopentanoate <=> 2-Oxoglutarate. 2,5-Dioxopentanoate + NADP+ + H2O <=> 2-Oxoglutarate + NADPH + H+ (R00264, EC 1.2.1.3). Catalysed by aldehyde dehydrogenase (NAD+): ML5_1047, ML5_2391.
  L-Lysine <=> N6-Hydroxy-L-lysine. L-Lysine + Oxygen + NADPH + H+ <=> N6-Hydroxy-L-lysine + NADP+ + H2O (R00448, EC 1.14.13.59). Catalysed by lysine N6-hydroxylase: ML5_4610.
  Sedoheptulose 7-phosphate <=> D-glycero-alpha-D-manno-Heptose 7-phosphate (R09769, EC 5.3.1.28). Catalysed by D-sedoheptulose 7-phosphate isomerase: ML5_2335.
  delta-Carotene <=> alpha-Carotene (R06962, EC 5.5.1.19). Catalysed by lycopene beta-cyclase: ML5_5108.
  Prephenate <=> 3-(4-Hydroxyphenyl)pyruvate. Prephenate + NAD+ <=> 3-(4-Hydroxyphenyl)pyruvate + CO2 + NADH + H+ (R01728, EC 1.3.1.12). Catalysed by prephenate dehydrogenase: ML5_2975.
  dTDP-3-amino-3,6-dideoxy-D-glucose <=> dTDP-D-mycaminose. dTDP-3-amino-3,6-dideoxy-D-glucose + 2 S-Adenosyl-L-methionine <=> dTDP-D-mycaminose + 2 S-Adenosyl-L-homocysteine + 2 H+ (R06439, EC 2.1.1.235). Catalysed by dTDP-3-amino-3,6-dideoxy-alpha-D-glucopyranose N,N-dimethyltransferase: ML5_4437.
  L-Arogenate <=> L-Phenylalanine. L-Arogenate <=> L-Phenylalanine + H2O + CO2 (R00691, EC 4.2.1.51). Catalysed by prephenate dehydratase: ML5_6184.
  L-Glutamate 5-semialdehyde <=> L-Glutamate. L-Glutamate 5-semialdehyde + NADP+ + H2O <=> L-Glutamate + NADPH + H+ (R13148, EC 1.2.1.88). Catalysed by 1-pyrroline-5-carboxylate dehydrogenase: ML5_1267.
  O-Acetyl-L-serine + Hydrogen sulfide <=> L-Cysteine. O-Acetyl-L-serine + Hydrogen sulfide <=> L-Cysteine + Acetate (R00897, EC 2.5.1.47). Catalysed by cysteine synthase: ML5_0328.
  Sphingosine 1-phosphate <=> Ethanolamine phosphate. Sphingosine 1-phosphate <=> Ethanolamine phosphate + Hexadecenal (R06516, EC 4.1.2.27). Catalysed by sphinganine-1-phosphate aldolase: ML5_2927.
  Betaine aldehyde <=> Betaine. Betaine aldehyde + NAD+ + H2O <=> Betaine + NADH + 2 H+ (R02565, EC 1.2.1.8). Catalysed by betaine-aldehyde dehydrogenase: ML5_1231.
  Betaine aldehyde <=> Betaine. Betaine aldehyde + NADP+ + H2O <=> Betaine + NADPH + 2 H+ (R02566, EC 1.2.1.8). Catalysed by betaine-aldehyde dehydrogenase: ML5_1231.
  D-Glucose 1-phosphate <=> D-Glucose 6-phosphate (R08639, EC 5.4.2.2). Catalysed by phosphoglucomutase: ML5_2218.
  Hexadecanoic acid <=> Palmitoyl-CoA. ATP + Hexadecanoic acid + CoA <=> AMP + Palmitoyl-CoA + Diphosphate (R01280, EC 6.2.1.3). Catalysed by long-chain-fatty-acid---CoA ligase: ML5_2848, ML5_3755, ML5_3864, ML5_5635, ML5_5927.
  Ubiquinone + NADH + H+ => Ubiquinol + NAD+. Ubiquinone + NADH + H+ + 4 H+ <=> Ubiquinol + NAD+ + 4 H+ (R11945, EC 7.1.1.2). Catalysed by NADH-quinone oxidoreductase subunit A: ML5_0370, ML5_0902, ML5_4219; NADH-quinone oxidoreductase subunit B: ML5_0371, ML5_2931; NADH-quinone oxidoreductase subunit C: ML5_0372, ML5_2934; NADH-quinone oxidoreductase subunit D: ML5_0373, ML5_2633, subunit; NADH-quinone oxidoreductase subunit E: ML5_0374; NADH-quinone oxidoreductase subunit F: ML5_0375; NADH-quinone oxidoreductase subunit G: ML5_0376; NADH-quinone oxidoreductase subunit H: ML5_0377, ML5_2935, ML5_4221; NADH-quinone oxidoreductase subunit I: ML5_0378, ML5_0677; NADH-quinone oxidoreductase subunit J: ML5_0379, ML5_0676, ML5_4222; NADH-quinone oxidoreductase subunit K: ML5_0380, ML5_0675; NADH-quinone oxidoreductase subunit L: ML5_0381, ML5_0674, ML5_4224; NADH-quinone oxidoreductase subunit M: ML5_0382, ML5_0673, ML5_4225; NADH-quinone oxidoreductase subunit N: ML5_0383, ML5_0672, ML5_4226; NAD(P)H-quinone oxidoreductase subunit 4L: ML5_4223.
  D-Ribose 5-phosphate <=> 5-Phospho-alpha-D-ribose 1-diphosphate. ATP + D-Ribose 5-phosphate <=> AMP + 5-Phospho-alpha-D-ribose 1-diphosphate (R01049, EC 2.7.6.1). Catalysed by ribose-phosphate pyrophosphokinase: ML5_0996, ML5_3022.
  D-Ribose 5-phosphate + D-Glyceraldehyde 3-phosphate + L-Glutamine <=> Pyridoxal phosphate. D-Ribose 5-phosphate + D-Glyceraldehyde 3-phosphate + L-Glutamine <=> Pyridoxal phosphate + L-Glutamate + 3 H2O + Orthophosphate (R10089, EC 4.3.3.6). Catalysed by pyridoxal 5'-phosphate synthase pdxS subunit: ML5_2371; pyridoxal 5'-phosphate synthase pdxT subunit: ML5_2372.
  2-Oxoadipate <=> Glutaryl-CoA. 2-Oxoadipate + CoA + NAD+ <=> Glutaryl-CoA + CO2 + NADH + H+ (R01933, EC 1.2.1.-). Catalysed by dihydrolipoyl dehydrogenase: ML5_3701.
  Malonyl-[acyl-carrier protein] + Hexadecanoyl-[acp] <=> 3-Oxostearoyl-[acp]. Hexadecanoyl-[acp] + Malonyl-[acyl-carrier protein] <=> 3-Oxostearoyl-[acp] + Acyl-carrier protein + CO2 (R07762, EC 2.3.1.179). Catalysed by 3-oxoacyl-[acyl-carrier-protein] synthase II: ML5_3582, ML5_4674, ML5_4905, ML5_4908, ML5_5753.
  3-Oxostearoyl-[acp] <=> (3R)-3-Hydroxyoctadecanoyl-[acyl-carrier protein]. 3-Oxostearoyl-[acp] + NADPH + H+ <=> (3R)-3-Hydroxyoctadecanoyl-[acyl-carrier protein] + NADP+ (R07763, EC 1.1.1.100). Catalysed by 3-oxoacyl-[acyl-carrier protein] reductase: ML5_0189, ML5_0927, ML5_2945, ML5_3108, ML5_3450, ML5_3554, ML5_4003, ML5_5665, ML5_5693, ML5_5930.
  Retinol <=> Retinal. Retinol + NAD+ <=> Retinal + NADH + H+ (R02124, EC 1.1.1.1). Catalysed by S-(hydroxymethyl)glutathione dehydrogenase / alcohol dehydrogenase: ML5_2392; alcohol dehydrogenase, propanol-preferring: ML5_2501, ML5_5148.
